EMBL GEMs Mycoplasma hyosynoviae NPL7: Nucleotide Salvage Pathway
Organism: Mycoplasma hyosynoviae NPL7
40 reactions and 13 genes.
The model file names no subsystems; reactions are grouped by the subsystem or pathway that their identifiers have in BiGG, VMH, KEGG or MetaCyc, so a group may be only a fragment of its pathway.

1. Adenylate kinase (ADK1), EC 2.7.4.3
   AMP + ATP <-> 2 ADP  (cytosol)
   Genes: WP_036440763.1

2. Adentylate kinase (GTP) (ADK3), EC 2.7.4.4
   AMP + GTP <-> ADP + GDP  (cytosol)
   Genes: WP_036440763.1

3. Adentylate kinase (ITP) (ADK4)
   AMP + ITP <-> ADP + IDP  (cytosol)
   Genes: WP_036440763.1

4. CMP nucleosidase (CMPN), EC 3.2.2.10
   CMP + H2O -> Cytosine + Alpha-D-Ribose 5-phosphate  (cytosol)

5. Cytidine deaminase (CYTD), EC 3.5.4.5
   Cytidine + H+ + H2O -> Ammonium + Uridine  (cytosol)
   Genes: WP_036444193.1

6. Pyrimidine-nucleoside phosphorylase (uracil) (PYNP2r), EC 2.4.2.3
   Phosphate + Uridine <-> Alpha-D-Ribose 1-phosphate + Uracil  (cytosol)
   Genes: WP_036445140.1

7. Purine-nucleoside phosphorylase (Adenosine) (PUNP1), EC 2.4.2.1
   Adenosine + Phosphate <-> Adenine + Alpha-D-Ribose 1-phosphate  (cytosol)
   Genes: WP_036441110.1

8. Adenine phosphoribosyltransferase (ADPT), EC 2.4.2.8
   Adenine + 5-Phospho-alpha-D-ribose 1-diphosphate -> AMP + Diphosphate  (cytosol)
   Genes: WP_036444844.1

9. Purine-nucleoside phosphorylase (Deoxyadenosine) (PUNP2), EC 2.4.2.1
   Deoxyadenosine + Phosphate <-> 2-Deoxy-D-ribose 1-phosphate + Adenine  (cytosol)
   Genes: WP_036441110.1

10. Deoxyuridine phosphorylase (DURIPP), EC 2.4.2.4
   Deoxyuridine + Phosphate <-> 2-Deoxy-D-ribose 1-phosphate + Uracil  (cytosol)
   Genes: WP_036441110.1 or WP_036445140.1

11. Purine-nucleoside phosphorylase (Deoxyguanosine) (PUNP4), EC 2.4.2.4
   Deoxyguanosine + Phosphate <-> 2-Deoxy-D-ribose 1-phosphate + Guanine  (cytosol)

12. Purine-nucleoside phosphorylase (Deoxyinosine) (PUNP6), EC 2.4.2.4
   Deoxyinosine + Phosphate <-> 2-Deoxy-D-ribose 1-phosphate + Hypoxanthine  (cytosol)

13. Thymidine phosphorylase (TMDPP), EC 2.4.2.4
   Phosphate + Thymidine <-> 2-Deoxy-D-ribose 1-phosphate + Thymine  (cytosol)
   Genes: WP_036445140.1

14. Guanine phosphoribosyltransferase (GUAPRT), EC 2.4.2.8
   Guanine + 5-Phospho-alpha-D-ribose 1-diphosphate -> GMP + Diphosphate  (cytosol)
   Genes: WP_036444844.1

15. Guanylate kinase (GMP:ATP) (GK1), EC 2.7.4.8
   ATP + GMP <-> ADP + GDP  (cytosol)
   Genes: WP_036457221.1

16. Uracil phosphoribosyltransferase (UPPRT), EC 2.4.2.9
   5-Phospho-alpha-D-ribose 1-diphosphate + Uracil -> Diphosphate + UMP  (cytosol)
   Genes: WP_036441119.1

17. UMP kinase (UMPK), EC 2.7.4.4
   ATP + UMP <-> ADP + UDP  (cytosol)
   Genes: WP_036440243.1 or WP_036441127.1

18. Cytidylate kinase (CMP) (CYTK1), EC 2.7.4.25
   ATP + CMP <-> ADP + CDP  (cytosol)
   Genes: WP_036441127.1

19. Cytidylate kinase (dCMP) (CYTK2), EC 2.7.4.25
   ATP + DCMP <-> ADP + DCDP  (cytosol)
   Genes: WP_036441127.1

20. Deoxyadenosine deaminase (DADA), EC 3.5.4.4
   Deoxyadenosine + H+ + H2O -> Deoxyinosine + Ammonium  (cytosol)

21. Deoxyadenylate kinase (DADK), EC 2.7.4.3
   ATP + DAMP <-> ADP + DADP  (cytosol)
   Genes: WP_036440763.1

22. Deoxyguanylate kinase (dGMP:ATP) (DGK1), EC 2.7.4.8
   ATP + DGMP <-> ADP + DGDP  (cytosol)
   Genes: WP_036457221.1

23. DTMP kinase (DTMPK), EC 2.7.4.9
   ATP + DTMP <-> ADP + DTDP  (cytosol)
   Genes: WP_036441478.1

24. Nucleoside-diphosphate kinase (ATP:dTDP) (NDPK4), EC 2.7.4.6
   ATP + DTDP <-> ADP + DTTP  (cytosol)

25. Deoxyuridine kinase (ATP:Deoxyuridine) (DURIK1), EC 2.7.1.21
   ATP + Deoxyuridine -> ADP + DUMP + H+  (cytosol)

26. Uridylate kinase (dUMP) (URIDK2r), EC 2.7.4.9
   ATP + DUMP <-> ADP + DUDP  (cytosol)
   Genes: WP_036440243.1 or WP_036441127.1

27. Nucleoside-diphosphate kinase (ATP:dUDP) (NDPK6), EC 2.7.4.6
   ATP + DUDP <-> ADP + DUTP  (cytosol)

28. Nucleoside-diphosphate kinase (ATP:UDP) (NDPK2), EC 2.7.4.6
   ATP + UDP <-> ADP + UTP  (cytosol)

29. Ribonucleoside triphosphate reductase  UTP (RNTR4), EC 1.17.4.2
   Reduced thioredoxin + UTP -> DUTP + H2O + Oxidized thioredoxin  (cytosol)
   Genes: WP_036444643.1

30. Nicotinate-nucleotide adenylyltransferase (NNATr), EC 2.7.7.18
   ATP + H+ + Nicotinate D-ribonucleotide <-> Deamino-NAD+ + Diphosphate  (cytosol)
   Genes: WP_036445016.1

31. 5'-nucleotidase (AMP) (NTD7), EC 3.1.3.5
   AMP + H2O -> Adenosine + Phosphate  (cytosol)

32. Adenosine kinase (ADNK1), EC 2.7.1.74
   Adenosine + ATP -> ADP + AMP + H+  (cytosol)
   Genes: WP_036440763.1

33. 5'-nucleotidase (dGMP) (NTD8), EC 3.1.3.89
   DGMP + H2O -> Deoxyguanosine + Phosphate  (cytosol)

34. Nucleoside-triphosphatase (ITP) (NTP10), EC 3.6.1.5
   H2O + ITP -> H+ + IDP + Phosphate  (cytosol)
   Genes: WP_036444556.1

35. Nucleoside-triphosphatase (GTP) (NTP3), EC 3.6.5.6
   GTP + H2O -> GDP + H+ + Phosphate  (cytosol)
   Genes: WP_036444556.1

36. Nucleoside-triphosphatase (CTP) (NTP5), EC 3.6.1.5
   CTP + H2O -> CDP + H+ + Phosphate  (cytosol)
   Genes: WP_036444556.1

37. Ribonucleoside-diphosphate reductase (GDP) (RNDR2), EC 1.17.4.1
   GDP + Reduced thioredoxin -> DGDP + H2O + Oxidized thioredoxin  (cytosol)

38. Ribonucleoside triphosphate reductase  ATP (RNTR1), EC 1.17.4.2
   ATP + Reduced thioredoxin -> DATP + H2O + Oxidized thioredoxin  (cytosol)
   Genes: WP_036444643.1

39. Ribonucleoside triphosphate reductase  GTP (RNTR2), EC 1.17.4.2
   GTP + Reduced thioredoxin -> DGTP + H2O + Oxidized thioredoxin  (cytosol)
   Genes: WP_036444643.1

40. Ribonucleoside triphosphate reductase  CTP (RNTR3), EC 1.17.4.2
   CTP + Reduced thioredoxin -> DCTP + H2O + Oxidized thioredoxin  (cytosol)
   Genes: WP_036444643.1

Genes: WP_036440763.1, WP_036444844.1, WP_036444193.1, WP_036441127.1, WP_036457221.1, WP_036441478.1, WP_036441110.1, WP_036445140.1, WP_036445016.1, WP_036444556.1, WP_036444643.1, WP_036440243.1, WP_036441119.1